Transport in Clostridium sp. 29 15 & CAG:265 (metagenomic species pangenome msp_0760)
Subsystem of Gut microbiome atlas model msp_0760, a genome-scale metabolic model of Clostridium sp. 29 15 & CAG:265 (metagenomic species pangenome msp_0760). It holds 162 reactions.
The model file names no subsystems; reactions are grouped by the subsystem or pathway that their identifiers have in BiGG, VMH, KEGG or MetaCyc, so a group may be only a fragment of its pathway.

reaction | equation | compartment | EC | gene rule | PMID
t_Cl | Cl- [boundary] <=> Cl- [cytosol] | several | - | - | -
t_Sulfate | Sulfate [boundary] <=> Sulfate [cytosol] | several | - | - | -
t_Cu2+ | Cu2+ [boundary] <=> Cu2+ [cytosol] | several | - | - | -
t_Mg | Mg [boundary] <=> Mg [cytosol] | several | - | - | -
t_Ca2+ | Ca2+ [boundary] <=> Ca2+ [cytosol] | several | - | - | -
t_NH3 | NH3 [boundary] <=> NH3 [cytosol] | several | - | - | -
t_H2O | H2O [boundary] <=> H2O [cytosol] | several | - | - | -
t_Biomass | Biomass [boundary] <=> Biomass [cytosol] | several | - | - | -
t_Butyrate | Butyrate [boundary] <=> Butyrate [cytosol] | several | - | - | -
t_D-Lactate | D-Lactate [boundary] <=> D-Lactate [cytosol] | several | - | - | -
t_Ethanol | Ethanol [boundary] <=> Ethanol [cytosol] | several | - | - | -
t_Formate | Formate [boundary] <=> Formate [cytosol] | several | - | - | -
t_H2 | H2 [boundary] <=> H2 [cytosol] | several | - | - | -
t_L-Lactate | L-Lactate [boundary] <=> L-Lactate [cytosol] | several | - | - | -
t_Nitrite | Nitrite [boundary] <=> Nitrite [cytosol] | several | - | - | -
t_Phosphate | Phosphate [boundary] <=> Phosphate [cytosol] | several | - | - | -
t_Propionate | Propionate [boundary] <=> Propionate [cytosol] | several | - | - | -
t_O2 | O2 [boundary] <=> O2 [cytosol] | several | - | - | -
t_D-Glucose | D-Glucose [boundary] <=> D-Glucose [cytosol] | several | - | - | -
t_CO2 | CO2 [boundary] <=> CO2 [cytosol] | several | - | - | -
t_Acetate | Acetate [boundary] <=> Acetate [cytosol] | several | - | - | -
t_Succinate | Succinate [boundary] <=> Succinate [cytosol] | several | - | - | -
t_H2S | H2S [boundary] <=> H2S [cytosol] | several | - | - | -
t_Fe2 | Fe2+ [boundary] <=> Fe2+ [cytosol] | several | - | - | -
t_fe3 | fe3 [boundary] <=> fe3 [cytosol] | several | - | - | -
t_Acetaldehyde | Acetaldehyde [boundary] <=> Acetaldehyde [cytosol] | several | - | - | -
t_Adenosine | Adenosine [boundary] <=> Adenosine [cytosol] | several | - | - | -
t_AMP | AMP [boundary] <=> AMP [cytosol] | several | - | - | -
t_Amylotriose | Amylotriose [boundary] <=> Amylotriose [cytosol] | several | - | - | -
t_BIOT | BIOT [boundary] <=> BIOT [cytosol] | several | - | - | -
t_Choline | Choline [boundary] <=> Choline [cytosol] | several | - | - | -
t_Cytidine | Cytidine [boundary] <=> Cytidine [cytosol] | several | - | - | -
t_Cytosine | Cytosine [boundary] <=> Cytosine [cytosol] | several | - | - | -
t_DAlanine | D-Alanine [boundary] <=> D-Alanine [cytosol] | several | - | - | -
t_Deoxyadenosine | Deoxyadenosine [boundary] <=> Deoxyadenosine [cytosol] | several | - | - | -
t_Deoxycytidine | Deoxycytidine [boundary] <=> Deoxycytidine [cytosol] | several | - | - | -
t_Deoxyguanosine | Deoxyguanosine [boundary] <=> Deoxyguanosine [cytosol] | several | - | - | -
t_Deoxyinosine | Deoxyinosine [boundary] <=> Deoxyinosine [cytosol] | several | - | - | -
t_Deoxyuridine | Deoxyuridine [boundary] <=> Deoxyuridine [cytosol] | several | - | - | -
t_DRibose | D-Ribose [boundary] <=> D-Ribose [cytosol] | several | - | - | -
t_DSerine | D-Serine [boundary] <=> D-Serine [cytosol] | several | - | - | -
t_Glycerol | Glycerol [boundary] <=> Glycerol [cytosol] | several | - | - | -
t_GSH | GSH [boundary] <=> GSH [cytosol] | several | - | - | -
t_Guanine | Guanine [boundary] <=> Guanine [cytosol] | several | - | - | -
t_H2S2O3 | H2S2O3 [boundary] <=> H2S2O3 [cytosol] | several | - | - | -
t_Heme | Heme [boundary] <=> Heme [cytosol] | several | - | - | -
t_Homocysteine | Homocysteine [boundary] <=> Homocysteine [cytosol] | several | - | - | -
t_HYXN | HYXN [boundary] <=> HYXN [cytosol] | several | - | - | -
t_Inosine | Inosine [boundary] <=> Inosine [cytosol] | several | - | - | -
t_LACT | LACT [boundary] <=> LACT [cytosol] | several | - | - | -
t_LAlanine | L-Alanine [boundary] <=> L-Alanine [cytosol] | several | - | - | -
t_LArabinose | L-Arabinose [boundary] <=> L-Arabinose [cytosol] | several | - | - | -
t_LArginine | L-Arginine [boundary] <=> L-Arginine [cytosol] | several | - | - | -
t_LAsparagine | L-Asparagine [boundary] <=> L-Asparagine [cytosol] | several | - | - | -
t_LAspartate | L-Aspartate [boundary] <=> L-Aspartate [cytosol] | several | - | - | -
t_LCysteine | L-Cysteine [boundary] <=> L-Cysteine [cytosol] | several | - | - | -
t_LGlutamate | L-Glutamate [boundary] <=> L-Glutamate [cytosol] | several | - | - | -
t_LGlutamine | L-Glutamine [boundary] <=> L-Glutamine [cytosol] | several | - | - | -
t_LHistidine | L-Histidine [boundary] <=> L-Histidine [cytosol] | several | - | - | -
t_LInositol | L-Inositol [boundary] <=> L-Inositol [cytosol] | several | - | - | -
t_LIsoleucine | L-Isoleucine [boundary] <=> L-Isoleucine [cytosol] | several | - | - | -
t_LLeucine | L-Leucine [boundary] <=> L-Leucine [cytosol] | several | - | - | -
t_LLysine | L-Lysine [boundary] <=> L-Lysine [cytosol] | several | - | - | -
t_LMethionine | L-Methionine [boundary] <=> L-Methionine [cytosol] | several | - | - | -
t_LPhenylalanine | L-Phenylalanine [boundary] <=> L-Phenylalanine [cytosol] | several | - | - | -
t_LThreonine | L-Threonine [boundary] <=> L-Threonine [cytosol] | several | - | - | -
t_LTryptophan | L-Tryptophan [boundary] <=> L-Tryptophan [cytosol] | several | - | - | -
t_LTyrosine | L-Tyrosine [boundary] <=> L-Tyrosine [cytosol] | several | - | - | -
t_LValine | L-Valine [boundary] <=> L-Valine [cytosol] | several | - | - | -
t_Maltose | Maltose [boundary] <=> Maltose [cytosol] | several | - | - | -
t_Niacin | Niacin [boundary] <=> Niacin [cytosol] | several | - | - | -
t_Ornithine | Ornithine [boundary] <=> Ornithine [cytosol] | several | - | - | -
t_PPi | PPi [boundary] <=> PPi [cytosol] | several | - | - | -
t_Pyridoxol | Pyridoxol [boundary] <=> Pyridoxol [cytosol] | several | - | - | -
t_XAN | XAN [boundary] <=> XAN [cytosol] | several | - | - | -
t_5Deoxyadenosine | 5'-Deoxyadenosine [boundary] <=> 5'-Deoxyadenosine [cytosol] | several | - | - | -
t_Acetoacetate | Acetoacetate [boundary] <=> Acetoacetate [cytosol] | several | - | - | -
t_Calomide | Calomide [boundary] <=> Calomide [cytosol] | several | - | - | -
t_Cbl | Cbl [boundary] <=> Cbl [cytosol] | several | - | - | -
t_Citrate | Citrate [boundary] <=> Citrate [cytosol] | several | - | - | -
t_CysGly | Cys-Gly [boundary] <=> Cys-Gly [cytosol] | several | - | - | -
t_Glycine | Glycine [boundary] <=> Glycine [cytosol] | several | - | - | -
t_Glycolaldehyde | Glycolaldehyde [boundary] <=> Glycolaldehyde [cytosol] | several | - | - | -
t_LProline | L-Proline [boundary] <=> L-Proline [cytosol] | several | - | - | -
t_Maltohexaose | Maltohexaose [boundary] <=> Maltohexaose [cytosol] | several | - | - | -
t_Methanol | Methanol [boundary] <=> Methanol [cytosol] | several | - | - | -
t_NAcetylDglucosamine | N-Acetyl-D-glucosamine [boundary] <=> N-Acetyl-D-glucosamine [cytosol] | several | - | - | -
t_PM | PM [boundary] <=> PM [cytosol] | several | - | - | -
t_Putrescine | Putrescine [boundary] <=> Putrescine [cytosol] | several | - | - | -
t_Pyridoxal | Pyridoxal [boundary] <=> Pyridoxal [cytosol] | several | - | - | -
t_Riboflavin | Riboflavin [boundary] <=> Riboflavin [cytosol] | several | - | - | -
t_Salicin | Salicin [boundary] <=> Salicin [cytosol] | several | - | - | -
t_Sorbitol | Sorbitol [boundary] <=> Sorbitol [cytosol] | several | - | - | -
t_Spermidine | Spermidine [boundary] <=> Spermidine [cytosol] | several | - | - | -
t_Sucrose | Sucrose [boundary] <=> Sucrose [cytosol] | several | - | - | -
t_Taurine | Taurine [boundary] <=> Taurine [cytosol] | several | - | - | -
t_Thiamin | Thiamin [boundary] <=> Thiamin [cytosol] | several | - | - | -
t_Thymidine | Thymidine [boundary] <=> Thymidine [cytosol] | several | - | - | -
t_TRHL | TRHL [boundary] <=> TRHL [cytosol] | several | - | - | -
t_Uracil | Uracil [boundary] <=> Uracil [cytosol] | several | - | - | -
t_Uridine | Uridine [boundary] <=> Uridine [cytosol] | several | - | - | -
t_Ursin | Ursin [boundary] <=> Ursin [cytosol] | several | - | - | -
t_Mn2+ | Mn2+ [boundary] <=> Mn2+ [cytosol] | several | - | - | -
t_Formaldehyde | Formaldehyde [boundary] <=> Formaldehyde [cytosol] | several | - | - | -
t_Fumarate | Fumarate [boundary] <=> Fumarate [cytosol] | several | - | - | -
t_Oxidized glutathione | Oxidized glutathione [boundary] <=> Oxidized glutathione [cytosol] | several | - | - | -
t_Adenine | Adenine [boundary] <=> Adenine [cytosol] | several | - | - | -
t_Nicotinamide | Nicotinamide [boundary] <=> Nicotinamide [cytosol] | several | - | - | -
t_Co2+ | Co2+ [boundary] <=> Co2+ [cytosol] | several | - | - | -
t_D-Glutamate | D-Glutamate [boundary] <=> D-Glutamate [cytosol] | several | - | - | -
t_Nitrate | Nitrate [boundary] <=> Nitrate [cytosol] | several | - | - | -
t_Chorismate | Chorismate [boundary] <=> Chorismate [cytosol] | several | - | - | -
t_Folate | Folate [boundary] <=> Folate [cytosol] | several | - | - | -
t_N-Acetyl-D-mannosamine | N-Acetyl-D-mannosamine [boundary] <=> N-Acetyl-D-mannosamine [cytosol] | several | - | - | -
t_Siroheme | Siroheme [boundary] <=> Siroheme [cytosol] | several | - | - | -
t_Selenate | Selenate [boundary] <=> Selenate [cytosol] | several | - | - | -
t_Menaquinone 7 | Menaquinone 7 [boundary] <=> Menaquinone 7 [cytosol] | several | - | - | -
rxn13727: NADH dehydrogenase (menaquinone-7 & 4 protons) | NADH [cytosol] + 5 H+ [cytosol] + Menaquinone 7 [cytosol] => NAD [cytosol] + mql7 [cytosol] + 4 H+ [extracellularC] | several | 1.6.5.3 | - | -
rxn13735: Nitrite Reductase | 3 mql7 [cytosol] + 2 H+ [extracellular] + Nitrite [extracellular] => 3 Menaquinone 7 [cytosol] + NH3 [extracellular] + 2 H2O [extracellular] | several | 1.7.2.2 | - | -
rxn12665: NADH dehydrogenase (Menaquinone 7 & 2 protons) | NADH [cytosol] + 3 H+ [cytosol] + Menaquinone 7 [cytosol] => NAD [cytosol] + mql7 [cytosol] + 2 H+ [extracellularC] | several | - | - | -
t_2-Demethylmenaquinone 8 | 2-Demethylmenaquinone 8 [boundary] <=> 2-Demethylmenaquinone 8 [cytosol] | several | - | - | -
rxn08974: NADH dehydrogenase (demethylmenaquinone-8 & 3 protons) (periplasm) | NADH [cytosol] + 2-Demethylmenaquinone 8 [cytosol] + H+ [extracellularC] => NAD [cytosol] + 2-Demethylmenaquinol 8 [cytosol] | several | 1.6.5.3 | - | -
rxn10124: NADH dehydrogenase (demethylmenaquinone-8 & 2.8 protons) | NADH [cytosol] + 3.8 H+ [cytosol] + 2-Demethylmenaquinone 8 [cytosol] => NAD [cytosol] + 2-Demethylmenaquinol 8 [cytosol] + 2.8 H+ [extracellularC] | several | 1.6.5.3 | - | -
t_Menaquinone 8 | Menaquinone 8 [boundary] <=> Menaquinone 8 [cytosol] | several | - | - | -
rxn08973: NADH dehydrogenase (menaquinone-8 & 3 protons) (periplasm) | NADH [cytosol] + 4 H+ [cytosol] + Menaquinone 8 [cytosol] => NAD [cytosol] + Menaquinol 8 [cytosol] + 3 H+ [extracellularC] | several | 1.6.5.3 | - | -
rxn10123: NADH dehydrogenase (menaquinone-8 & 2 protons) | NADH [cytosol] + 3 H+ [cytosol] + Menaquinone 8 [cytosol] => NAD [cytosol] + Menaquinol 8 [cytosol] + 2 H+ [extracellularC] | several | 1.6.5.3 | - | -
t_Ubiquinone-8 | Ubiquinone-8 [boundary] <=> Ubiquinone-8 [cytosol] | several | - | - | -
t_2-Oxobutyrate | 2-Oxobutyrate [boundary] <=> 2-Oxobutyrate [cytosol] | several | - | - | -
t_3MOP | 3MOP [boundary] <=> 3MOP [cytosol] | several | - | - | -
t_ABEE | ABEE [boundary] <=> ABEE [cytosol] | several | - | - | -
t_Neu5Ac | Neu5Ac [boundary] <=> Neu5Ac [cytosol] | several | - | - | -
t_Glycerol-3-phosphate | Glycerol-3-phosphate [boundary] <=> Glycerol-3-phosphate [cytosol] | several | - | - | -
t_H+ | H+ [boundary] <=> H+ [cytosol] | several | - | - | -
t_indol | indol [boundary] <=> indol [cytosol] | several | - | - | -
t_Nicotinamide ribonucleotide | Nicotinamide ribonucleotide [boundary] <=> Nicotinamide ribonucleotide [cytosol] | several | - | - | -
t_PAN | PAN [boundary] <=> PAN [cytosol] | several | - | - | -
t_Pyridoxal phosphate | Pyridoxal phosphate [boundary] <=> Pyridoxal phosphate [cytosol] | several | - | - | -
t_Zn2+ | Zn2+ [boundary] <=> Zn2+ [cytosol] | several | - | - | -
t_1,2-Diacyl-sn-glycerol dioctadecanoyl | 1,2-Diacyl-sn-glycerol dioctadecanoyl [boundary] <=> 1,2-Diacyl-sn-glycerol dioctadecanoyl [cytosol] | several | - | - | -
t_meso-2,6-Diaminopimelate | meso-2,6-Diaminopimelate [boundary] <=> meso-2,6-Diaminopimelate [cytosol] | several | - | - | -
t_L-Serine | L-Serine [boundary] <=> L-Serine [cytosol] | several | - | - | -
t_D-Fructose | D-Fructose [boundary] <=> D-Fructose [cytosol] | several | - | - | -
t_D-Mannose | D-Mannose [boundary] <=> D-Mannose [cytosol] | several | - | - | -
t_D-Mannitol | D-Mannitol [boundary] <=> D-Mannitol [cytosol] | several | - | - | -
t_beta D-Galactose | beta D-Galactose [boundary] <=> beta D-Galactose [cytosol] | several | - | - | -
t_L-Fucose | L-Fucose [boundary] <=> L-Fucose [cytosol] | several | - | - | -
t_Arabinan | Arabinan [boundary] <=> Arabinan [cytosol] | several | - | - | -
t_Starch | Starch [boundary] <=> Starch [cytosol] | several | - | - | -
t_octanoate | octanoate [boundary] <=> octanoate [cytosol] | several | - | - | -
t_Melibiose | Melibiose [boundary] <=> Melibiose [cytosol] | several | - | - | -
t_Amylose | Amylose [boundary] <=> Amylose [cytosol] | several | - | - | -
t_Raffinose_Melitose | Melitose [boundary] <=> Melitose [cytosol] | several | - | - | -
t_Isovaleric_acid | Isovaleric acid [boundary] <=> Isovaleric acid [cytosol] | several | - | - | -
t_H2O2 | H2O2 [boundary] <=> H2O2 [cytosol] | several | - | - | -
t_Nitric_oxide | NO [boundary] <=> NO [cytosol] | several | - | - | -
rxn08972: NADH dehydrogenase (ubiquinone-8 & 3 protons) (periplasm) | NADH [cytosol] + 4 H+ [cytosol] + Ubiquinone-8 [cytosol] => NAD [cytosol] + Ubiquinol-8 [cytosol] + 3 H+ [extracellularC] | several | 1.6.5.3 | - | -
rxn06111: NADH:ubiquinone oxidoreductase | QH2 [cytosol] => Q [cytosol] + 2 H+ [extracellularC] | several | 1.6.5.3, 1.6.99.3 | - | -
rxn13726: NADH dehydrogenase (ubiquinone-8 & 4 protons) | NADH [cytosol] + 5 H+ [cytosol] + Ubiquinone-8 [cytosol] => NAD [cytosol] + Ubiquinol-8 [cytosol] + 4 H+ [extracellularC] | several | 1.6.5.3 | - | -
rxn10122: NADH dehydrogenase (ubiquinone-8 & 3.5 protons) | NADH [cytosol] + 4.5 H+ [cytosol] + Ubiquinone-8 [cytosol] => NAD [cytosol] + Ubiquinol-8 [cytosol] + 3.5 H+ [extracellularC] | several | 1.6.5.3 | - | -
t_Sulfite | Sulfite [boundary] <=> Sulfite [cytosol] | several | - | - | -
rxn13734: Nitrite Reductase | 3 methymenaquinol 7 [cytosol] + 2 H+ [extracellular] + Nitrite [extracellular] => 3 methylmenaquinone 7 [cytosol] + NH3 [extracellular] + 2 H2O [extracellular] | several | 1.7.2.2 | - | -
rxn13729: NADH dehydrogenase (methylmenaquinone-7 & 4 protons) | NADH [cytosol] + 5 H+ [cytosol] + methylmenaquinone 7 [cytosol] => NAD [cytosol] + methymenaquinol 7 [cytosol] + 4 H+ [extracellularC] | several | 1.6.5.3 | - | -